One subsystem of P3_C11 (Mvgnu/glyclact), a genome-scale metabolic model of an organism or community that the file does not name: 3 reactions and 1 gene.
The model file names no subsystems; reactions are grouped by the subsystem or pathway that their identifiers have in BiGG, VMH, KEGG or MetaCyc, so a group may be only a fragment of its pathway.

1. 2 aminoethylphosphonate pyruvate transaminase
   2-Aminoethylphosphonate + Pyruvate <-> L-Alanine + Phosphonoacetaldehyde + H+  (cytosol)

2. Phosphonoaldehyde dehydrogenase   NADH
   Nicotinamide adenine dinucleotide - reduced + O2 + Phosphonoacetaldehyde <-> H2O + Nicotinamide adenine dinucleotide + Phosphonoacetate  (cytosol)

3. Phosphonoacetate hydrolase
   H2O + Phosphonoacetate -> Acetate + Phosphate  (cytosol)
   Genes: FEBAMMCA_00144

Subsystem: Phosphonate and phosphinate metabolism